Fatty acid elongation in Lachnospiraceae bacterium 3_1_57FAA_CT1
Subsystem of 658086.0 (lanl/friendlyNets), a genome-scale metabolic model of Lachnospiraceae bacterium 3_1_57FAA_CT1. It holds 6 reactions and 2 genes.
The model file names no subsystems; reactions are grouped by the subsystem or pathway that their identifiers have in BiGG, VMH, KEGG or MetaCyc, so a group may be only a fragment of its pathway.

- Hexanoyl-CoA + Acetyl-CoA <-> 3-Oxooctanoyl-CoA + CoA in the cytosol. Hexanoyl-CoA:acetyl-CoA C-acyltransferase (EC 2.3.1.16), encoded by EGN32832.2 or EGN34189.1.
- Octanoyl-CoA + Acetyl-CoA <-> 3-Oxodecanoyl-CoA + CoA in the cytosol. Octanoyl-CoA:acetyl-CoA C-acyltransferase (EC 2.3.1.16), encoded by EGN32832.2 or EGN34189.1 or EGN32832.2 or EGN34189.1.
- Myristoyl-CoA + Acetyl-CoA <-> 3-Oxopalmitoyl-CoA + CoA in the cytosol. myristoyl-CoA:acetylCoA C-myristoyltransferase (EC 2.3.1.155, 2.3.1.16), encoded by EGN32832.2 or EGN34189.1.
- Decanoyl-CoA + Acetyl-CoA <-> 3-Oxododecanoyl-CoA + CoA in the cytosol. Decanoyl-CoA:acetyl-CoA C-acyltransferase (EC 2.3.1.16), encoded by EGN32832.2 or EGN34189.1 or EGN32832.2 or EGN34189.1.
- Butyryl-CoA + Acetyl-CoA <-> 3-Oxohexanoyl-CoA + CoA in the cytosol. butanoyl-CoA:acetyl-CoA C-butanoyltransferase (EC 2.3.1.16, 2.3.1.9), encoded by EGN32832.2 or EGN34189.1 or EGN32832.2 or EGN34189.1.
- Lauroyl-CoA + Acetyl-CoA <-> 3-Oxotetradecanoyl-CoA + CoA in the cytosol. Lauroyl-CoA:acetyl-CoA C-acyltransferase (EC 2.3.1.16), encoded by EGN32832.2 or EGN34189.1 or EGN32832.2 or EGN34189.1.

Genes: EGN32832.2, EGN34189.1